One subsystem of GCA_051201525.1 (dienerlab/2026_strain_course), a genome-scale metabolic model of an organism or community that the file does not name: 7 reactions.

- Fumarate + Menaquinol 8 => Succinate + Menaquinone 8 in the cytosol. fumarate reductase (EC 1.3.5.1), no gene assigned.
- Succinate + Ubiquinone-8 => Fumarate + Ubiquinol-8 in the cytosol. fumarate reductase complex (i.e. FRD, involved in anaerobic respiration, repressed in aerobic respiration) (EC 1.3.5.1), no gene assigned.
- Fumarate + 2-Demethylmenaquinol 8 => Succinate + 2-Demethylmenaquinone 8 in the cytosol. fumarate reductase (EC 1.3.5.1), no gene assigned.
- Succinate + Ubiquinone-6 => Fumarate + Ubiquinol-6 in the cytosol. Succinic dehydrogenase (EC 1.3.5.1), no gene assigned.
- Fumarate + Menaquinol6 => Succinate + Menaquinone6 in the cytosol. fumarate reductase (EC 1.3.5.1), no gene assigned.
- Fumarate [cytosol] + mql7 [extracellular space] <=> Succinate [cytosol] + Menaquinone 7 [extracellular space]. succinate dehydrogenase (menaquinol 7:0 proton) (EC 1.3.5.1), no gene assigned.
- Fumarate [cytosol] + methymenaquinol 7 [extracellular space] => Succinate [cytosol] + methylmenaquinone 7 [extracellular space]. succinate dehydrogenase (methylmenaquinol 7: 0proton) (EC 1.3.5.1), no gene assigned.

Subsystem: glycerol-3-phosphate to fumarate electron transfer